Lactobacillus brevis strain 100D8 (Tjmoutinho/Lactobacillus): Exchange and demand reactions
Organism: Levilactobacillus brevis
102 reactions.

Boundary reactions, extracellular, both ways: H+; L-methionine R-oxide; Pb; Glycine; L-alanylglycine; ala-L-Thr-L; ala-L-glu-L; Salicin; Cd2+; GLUM; D-Fructose; H2O; Cu2+; Glycerol-3-phosphate; L-Arabinose; D-Mannitol; Cys-Gly; GLCN; NH3; L-Arginine; Ornithine; Ni2+; Maltose; Nicotinamide ribonucleotide; Glycerol; Gly-Met; Phosphate; L-Methionine; Choline sulfate; Zn2+; Choline; ala-L-asp-L; D-Glucose; Sucrose; Dulcose; 2-keto-3-deoxygluconate; Gly-Phe; D-Serine; L-Glutamate; GABA; L-Serine; Xylose; D-Methionine; L-Aspartate; N-Acetyl-D-glucosamine; Butyro-betaine; Gly-Cys; Ursin; XAN; Gly-Gln; Allantoin; Riboflavin; Sorbitol; D-Alanine; Galactose; Cytosine; Mg; D-Mannose; Thiamin; L-Lysine; BET; Gly-Tyr; fe3; Na+; Mn2+; Co2+; ARSENOBETAINE; L-Methionine S-oxide; Hg2+; Ala-Leu; gly-asp-L; TRHL; HYXN; crotonobetaine; gly-pro-L; Gly-Leu; O2; gly-glu-L; Ala-Gln; Uracil; L-Glutamine; met-L-ala-L; gly-asn-L; K+; LACT; Ala-His; CO2; PAN; ocdca; Putrescine; Ca2+; L-Valine; Menaquinone 7; Heme; Cl-; L-Isoleucine; Palmitate; Folate; Spermidine; meso-2,6-Diaminopimelate; L-Tryptophan.
Boundary reactions, cytosol, both ways: Biomass.